A KEGG organism pathway
Organism: Rhodoferax aquaticus (Prokaryotes > Bacteria > Betaproteobacteria > Rhodoferax) (part 1 of 3)
Projected from a reference pathway through KEGG orthologs, so not all of it need apply to this organism.

Reaction sequence 1:
Step 1: Pyruvate <=> (S)-2-Acetolactate. (S)-2-Acetolactate + CO2 <=> 2 Pyruvate (R00226, EC 2.2.1.6). Catalysed by acetolactate synthase I/II/III large subunit: EXZ61_10715, EXZ61_12090; acetolactate synthase I/III small subunit: ilvN (EXZ61_12085).
Step 2: (S)-2-Acetolactate <=> 3-Hydroxy-3-methyl-2-oxobutanoic acid (R05071, EC 1.1.1.86). Catalysed by ketol-acid reductoisomerase: ilvC (EXZ61_12080).
Step 3: 3-Hydroxy-3-methyl-2-oxobutanoic acid <=> (R)-2,3-Dihydroxy-3-methylbutanoate. (R)-2,3-Dihydroxy-3-methylbutanoate + NADP+ <=> 3-Hydroxy-3-methyl-2-oxobutanoic acid + NADPH + H+ (R04440, EC 1.1.1.86). Catalysed by ketol-acid reductoisomerase: ilvC.
Alternative to steps 2-3: (S)-2-Acetolactate => (R)-2,3-Dihydroxy-3-methylbutanoate. (R)-2,3-Dihydroxy-3-methylbutanoate + NADP+ <=> (S)-2-Acetolactate + NADPH + H+ (R04439, EC 1.1.1.86). Catalysed by ketol-acid reductoisomerase: ilvC.
Step 4: (R)-2,3-Dihydroxy-3-methylbutanoate <=> 3-Methyl-2-oxobutanoic acid. (R)-2,3-Dihydroxy-3-methylbutanoate <=> 3-Methyl-2-oxobutanoic acid + H2O (R04441, EC 4.2.1.9). Catalysed by dihydroxy-acid dehydratase: ilvD (EXZ61_12005).
Step 5: 3-Methyl-2-oxobutanoic acid <=> L-Valine. L-Valine + 2-Oxoglutarate <=> 3-Methyl-2-oxobutanoic acid + L-Glutamate (R01214, EC 2.6.1.42). Catalysed by branched-chain amino acid aminotransferase: EXZ61_20790.
Step 6: New starting compound: 2-Oxobutanoate <=> (S)-2-Aceto-2-hydroxybutanoate. Pyruvate + 2-Oxobutanoate <=> (S)-2-Aceto-2-hydroxybutanoate + CO2 (R08648, EC 2.2.1.6). Catalysed by acetolactate synthase I/II/III large subunit: EXZ61_10715, EXZ61_12090; acetolactate synthase I/III small subunit: ilvN.
Step 7: (S)-2-Aceto-2-hydroxybutanoate <=> (R)-3-Hydroxy-3-methyl-2-oxopentanoate (R05069, EC 1.1.1.86). Catalysed by ketol-acid reductoisomerase: ilvC.
Step 8: (R)-3-Hydroxy-3-methyl-2-oxopentanoate <=> (R)-2,3-Dihydroxy-3-methylpentanoate. (R)-2,3-Dihydroxy-3-methylpentanoate + NADP+ <=> (R)-3-Hydroxy-3-methyl-2-oxopentanoate + NADPH + H+ (R05068, EC 1.1.1.86). Catalysed by ketol-acid reductoisomerase: ilvC.
Step 9: (R)-2,3-Dihydroxy-3-methylpentanoate <=> (S)-3-Methyl-2-oxopentanoic acid. (R)-2,3-Dihydroxy-3-methylpentanoate <=> (S)-3-Methyl-2-oxopentanoic acid + H2O (R05070, EC 4.2.1.9). Catalysed by dihydroxy-acid dehydratase: ilvD.
Step 10: (S)-3-Methyl-2-oxopentanoic acid <=> L-Isoleucine. L-Isoleucine + 2-Oxoglutarate <=> (S)-3-Methyl-2-oxopentanoic acid + L-Glutamate (R02199, EC 2.6.1.42). Catalysed by branched-chain amino acid aminotransferase: EXZ61_20790.

Reaction sequence 2:
Step 1: 5-Phospho-alpha-D-ribose 1-diphosphate <=> 1-(5-Phospho-D-ribosyl)-ATP. 1-(5-Phospho-D-ribosyl)-ATP + Diphosphate <=> ATP + 5-Phospho-alpha-D-ribose 1-diphosphate (R01071, EC 2.4.2.17). Catalysed by ATP phosphoribosyltransferase: EXZ61_04780; ATP phosphoribosyltransferase regulatory subunit: EXZ61_11380.
Step 2: 1-(5-Phospho-D-ribosyl)-ATP <=> Phosphoribosyl-AMP. 1-(5-Phospho-D-ribosyl)-ATP + H2O <=> Phosphoribosyl-AMP + Diphosphate (R04035, EC 3.6.1.31). Catalysed by phosphoribosyl-ATP pyrophosphohydrolase: EXZ61_16445.
Step 3: Phosphoribosyl-AMP <=> 5-(5-Phospho-D-ribosylaminoformimino)-1-(5-phosphoribosyl)-imidazole-4-carboxamide. Phosphoribosyl-AMP + H2O <=> 5-(5-Phospho-D-ribosylaminoformimino)-1-(5-phosphoribosyl)-imidazole-4-carboxamide (R04037, EC 3.5.4.19). Catalysed by phosphoribosyl-AMP cyclohydrolase: hisI (EXZ61_16450).
Step 4: 5-(5-Phospho-D-ribosylaminoformimino)-1-(5-phosphoribosyl)-imidazole-4-carboxamide <=> N-(5'-Phospho-D-1'-ribulosylformimino)-5-amino-1-(5''-phospho-D-ribosyl)-4-imidazolecarboxamide (R04640, EC 5.3.1.16). Catalysed by phosphoribosylformimino-5-aminoimidazole carboxamide ribotide isomerase: hisA (EXZ61_16460).
Step 5: N-(5'-Phospho-D-1'-ribulosylformimino)-5-amino-1-(5''-phospho-D-ribosyl)-4-imidazolecarboxamide <=> D-erythro-1-(Imidazol-4-yl)glycerol 3-phosphate. N-(5'-Phospho-D-1'-ribulosylformimino)-5-amino-1-(5''-phospho-D-ribosyl)-4-imidazolecarboxamide + L-Glutamine <=> D-erythro-1-(Imidazol-4-yl)glycerol 3-phosphate + 1-(5'-Phosphoribosyl)-5-amino-4-imidazolecarboxamide + L-Glutamate (R04558, EC 4.3.2.10). Catalysed by imidazole glycerol-phosphate synthase subunit HisF: hisF (EXZ61_16455); imidazole glycerol-phosphate synthase subunit HisH: hisH (EXZ61_16465).
Step 6: D-erythro-1-(Imidazol-4-yl)glycerol 3-phosphate <=> 3-(Imidazol-4-yl)-2-oxopropyl phosphate. D-erythro-1-(Imidazol-4-yl)glycerol 3-phosphate <=> 3-(Imidazol-4-yl)-2-oxopropyl phosphate + H2O (R03457, EC 4.2.1.19). Catalysed by imidazoleglycerol-phosphate dehydratase: hisB (EXZ61_16470).
Step 7: 3-(Imidazol-4-yl)-2-oxopropyl phosphate <=> L-Histidinol phosphate. L-Histidinol phosphate + 2-Oxoglutarate <=> 3-(Imidazol-4-yl)-2-oxopropyl phosphate + L-Glutamate (R03243, EC 2.6.1.9). Catalysed by histidinol-phosphate aminotransferase: EXZ61_08090, EXZ61_16475.
Step 8: L-Histidinol phosphate <=> L-Histidinol. L-Histidinol phosphate + H2O <=> L-Histidinol + Orthophosphate (R03013, EC 3.1.3.15). Catalysed by histidinol-phosphatase: EXZ61_00785.
Step 9: L-Histidinol <=> L-Histidinal. L-Histidinol + NAD+ <=> L-Histidinal + NADH + H+ (R03012, EC 1.1.1.23). Catalysed by histidinol dehydrogenase: hisD (EXZ61_04785).
Step 10: L-Histidinal <=> L-Histidine. L-Histidinal + H2O + NAD+ <=> L-Histidine + NADH + H+ (R01163, EC 1.1.1.23). Catalysed by histidinol dehydrogenase: hisD.

Reaction sequence 3:
Step 1: L-Glutamate <=> L-Glutamyl-tRNA(Glu). tRNA(Glu) + L-Glutamate + ATP <=> L-Glutamyl-tRNA(Glu) + Diphosphate + AMP (R05578, EC 6.1.1.17). Catalysed by glutamyl-tRNA synthetase: EXZ61_06675.
Step 2: L-Glutamyl-tRNA(Glu) <=> (S)-4-Amino-5-oxopentanoate. L-Glutamyl-tRNA(Glu) + NADPH + H+ <=> (S)-4-Amino-5-oxopentanoate + tRNA(Glu) + NADP+ (R04109, EC 1.2.1.70). Catalysed by glutamyl-tRNA reductase: EXZ61_05820.
Step 3: (S)-4-Amino-5-oxopentanoate <=> 5-Aminolevulinate. 5-Aminolevulinate <=> (S)-4-Amino-5-oxopentanoate (R02272, EC 5.4.3.8). Catalysed by glutamate-1-semialdehyde 2,1-aminomutase: EXZ61_06395, hemL (EXZ61_16860).
Step 4: 5-Aminolevulinate <=> Porphobilinogen. 2 5-Aminolevulinate <=> Porphobilinogen + 2 H2O (R00036, EC 4.2.1.24). Catalysed by porphobilinogen synthase: hemB (EXZ61_20610).
Step 5: Porphobilinogen <=> Hydroxymethylbilane. 4 Porphobilinogen + H2O <=> Hydroxymethylbilane + 4 Ammonia (R00084, EC 2.5.1.61). Catalysed by hydroxymethylbilane synthase: hemC (EXZ61_15390).
Step 6: Hydroxymethylbilane <=> Uroporphyrinogen III. Hydroxymethylbilane <=> Uroporphyrinogen III + H2O (R03165, EC 4.2.1.75). Catalysed by uroporphyrinogen-III synthase: EXZ61_15385.
Step 7: Uroporphyrinogen III <=> Coproporphyrinogen III. Uroporphyrinogen III <=> Coproporphyrinogen III + 4 CO2 (R03197, EC 4.1.1.37). Catalysed by uroporphyrinogen decarboxylase: EXZ61_19775.
Step 8: Coproporphyrinogen III <=> Protoporphyrinogen IX. Coproporphyrinogen III + Oxygen <=> Protoporphyrinogen IX + 2 CO2 + 2 H2O (R03220, EC 1.3.3.3). Catalysed by coproporphyrinogen III oxidase: EXZ61_08965. Alternatively: Coproporphyrinogen III + 2 S-Adenosyl-L-methionine <=> Protoporphyrinogen IX + 2 CO2 + 2 L-Methionine + 2 5'-Deoxyadenosine (R06895, EC 1.3.98.3). Catalysed by oxygen-independent coproporphyrinogen III oxidase: hemN (EXZ61_11915).
Step 9: Protoporphyrinogen IX => Protoporphyrin. Protoporphyrinogen IX + 3 Acceptor <=> Protoporphyrin + 3 Reduced acceptor (R12605, EC 1.3.99.-). Catalysed by protoporphyrinogen IX oxidase: EXZ61_20605.
Step 10: Protoporphyrin <=> Heme. Protoporphyrin + Fe2+ <=> Heme + 2 H+ (R00310, EC 4.98.1.1). Catalysed by protoporphyrin/coproporphyrin ferrochelatase: EXZ61_07435.

Reaction sequence 4:
Step 1: GTP <=> 2,5-Diamino-6-(5-phospho-D-ribosylamino)pyrimidin-4(3H)-one. GTP + 4 H2O <=> Formate + 2,5-Diamino-6-(5-phospho-D-ribosylamino)pyrimidin-4(3H)-one + 2 Orthophosphate (R00425, EC 3.5.4.25). Catalysed by 3,4-dihydroxy 2-butanone 4-phosphate synthase / GTP cyclohydrolase II: ribB (EXZ61_08650).
Step 2: 2,5-Diamino-6-(5-phospho-D-ribosylamino)pyrimidin-4(3H)-one <=> 5-Amino-6-(5'-phosphoribosylamino)uracil. 2,5-Diamino-6-(5-phospho-D-ribosylamino)pyrimidin-4(3H)-one + H2O <=> 5-Amino-6-(5'-phosphoribosylamino)uracil + Ammonia (R03459, EC 3.5.4.26). Catalysed by diaminohydroxyphosphoribosylaminopyrimidine deaminase / 5-amino-6-(5-phosphoribosylamino)uracil reductase: ribD (EXZ61_01525).
Step 3: 5-Amino-6-(5'-phosphoribosylamino)uracil <=> 5-Amino-6-(5'-phospho-D-ribitylamino)uracil. 5-Amino-6-(5'-phospho-D-ribitylamino)uracil + NADP+ <=> 5-Amino-6-(5'-phosphoribosylamino)uracil + NADPH + H+ (R03458, EC 1.1.1.193). Catalysed by diaminohydroxyphosphoribosylaminopyrimidine deaminase / 5-amino-6-(5-phosphoribosylamino)uracil reductase: ribD.
Step 4: 5-Amino-6-(5'-phospho-D-ribitylamino)uracil <=> 5-Amino-6-(1-D-ribitylamino)uracil. 5-Amino-6-(5'-phospho-D-ribitylamino)uracil + H2O <=> 5-Amino-6-(1-D-ribitylamino)uracil + Orthophosphate (R07280, EC 3.1.3.104). Catalysed by FMN hydrolase / 5-amino-6-(5-phospho-D-ribitylamino)uracil phosphatase: EXZ61_07440.
Step 5: New starting compound: D-Ribulose 5-phosphate <=> L-3,4-Dihydroxybutan-2-one 4-phosphate. D-Ribulose 5-phosphate <=> L-3,4-Dihydroxybutan-2-one 4-phosphate + Formate (R07281, EC 4.1.99.12). Catalysed by 3,4-dihydroxy 2-butanone 4-phosphate synthase / GTP cyclohydrolase II: ribB.
Step 6: 5-Amino-6-(1-D-ribitylamino)uracil + L-3,4-Dihydroxybutan-2-one 4-phosphate <=> 6,7-Dimethyl-8-(D-ribityl)lumazine. 5-Amino-6-(1-D-ribitylamino)uracil + L-3,4-Dihydroxybutan-2-one 4-phosphate <=> 6,7-Dimethyl-8-(D-ribityl)lumazine + 2 H2O + Orthophosphate (R04457, EC 2.5.1.78). Catalysed by 6,7-dimethyl-8-ribityllumazine synthase: EXZ61_04350, EXZ61_08645.
Step 7: 6,7-Dimethyl-8-(D-ribityl)lumazine <=> Riboflavin. 2 6,7-Dimethyl-8-(D-ribityl)lumazine <=> Riboflavin + 5-Amino-6-(1-D-ribitylamino)uracil (R00066, EC 2.5.1.9). Catalysed by riboflavin synthase: EXZ61_08655.
Step 8: Riboflavin <=> FMN. ATP + Riboflavin <=> ADP + FMN (R00549, EC 2.7.1.26). Catalysed by riboflavin kinase / FMN adenylyltransferase: EXZ61_16075.
Step 9: FMN <=> FAD. ATP + FMN <=> Diphosphate + FAD (R00161, EC 2.7.7.2). Catalysed by riboflavin kinase / FMN adenylyltransferase: EXZ61_16075.

Reaction sequence 5:
Step 1: Phosphoenolpyruvate + D-Erythrose 4-phosphate <=> 2-Dehydro-3-deoxy-D-arabino-heptonate 7-phosphate. Phosphoenolpyruvate + D-Erythrose 4-phosphate + H2O <=> 2-Dehydro-3-deoxy-D-arabino-heptonate 7-phosphate + Orthophosphate (R01826, EC 2.5.1.54). Catalysed by 3-deoxy-7-phosphoheptulonate synthase: EXZ61_05230, EXZ61_13845.
Step 2: 2-Dehydro-3-deoxy-D-arabino-heptonate 7-phosphate <=> 3-Dehydroquinate. 2-Dehydro-3-deoxy-D-arabino-heptonate 7-phosphate <=> 3-Dehydroquinate + Orthophosphate (R03083, EC 4.2.3.4). Catalysed by 3-dehydroquinate synthase: EXZ61_04690.
Step 3: 3-Dehydroquinate <=> 3-Dehydroshikimate. 3-Dehydroquinate <=> 3-Dehydroshikimate + H2O (R03084, EC 4.2.1.10). Catalysed by 3-dehydroquinate dehydratase II: EXZ61_14015.
Step 4: 3-Dehydroshikimate <=> Shikimate. Shikimate + NADP+ <=> 3-Dehydroshikimate + NADPH + H+ (R02413, EC 1.1.1.25). Catalysed by shikimate dehydrogenase: EXZ61_07410.
Step 5: Shikimate <=> Shikimate 3-phosphate. ATP + Shikimate <=> ADP + Shikimate 3-phosphate (R02412, EC 2.7.1.71). Catalysed by shikimate kinase: EXZ61_17330.
Step 6: Shikimate 3-phosphate <=> 5-O-(1-Carboxyvinyl)-3-phosphoshikimate. Phosphoenolpyruvate + Shikimate 3-phosphate <=> Orthophosphate + 5-O-(1-Carboxyvinyl)-3-phosphoshikimate (R03460, EC 2.5.1.19). Catalysed by 3-phosphoshikimate 1-carboxyvinyltransferase: EXZ61_14340.
Step 7: 5-O-(1-Carboxyvinyl)-3-phosphoshikimate <=> Chorismate. 5-O-(1-Carboxyvinyl)-3-phosphoshikimate <=> Chorismate + Orthophosphate (R01714, EC 4.2.3.5). Catalysed by chorismate synthase: EXZ61_14025.

Reaction sequence 6:
Step 1: Chorismate <=> Anthranilate. Chorismate + Ammonia <=> Anthranilate + Pyruvate + H2O (R00985, EC 4.1.3.27). Catalysed by anthranilate synthase component I: EXZ61_20005; anthranilate synthase component II: EXZ61_19995. Alternatively: Chorismate + L-Glutamine <=> Anthranilate + Pyruvate + L-Glutamate (R00986, EC 4.1.3.27). Catalysed by anthranilate synthase component I: EXZ61_20005; anthranilate synthase component II: EXZ61_19995.
Step 2: Anthranilate <=> N-(5-Phospho-D-ribosyl)anthranilate. N-(5-Phospho-D-ribosyl)anthranilate + Diphosphate <=> Anthranilate + 5-Phospho-alpha-D-ribose 1-diphosphate (R01073, EC 2.4.2.18). Catalysed by anthranilate phosphoribosyltransferase: trpD (EXZ61_19985).
Step 3: N-(5-Phospho-D-ribosyl)anthranilate <=> 1-(2-Carboxyphenylamino)-1-deoxy-D-ribulose 5-phosphate (R03509, EC 5.3.1.24). Catalysed by phosphoribosylanthranilate isomerase: EXZ61_15160.
Step 4: 1-(2-Carboxyphenylamino)-1-deoxy-D-ribulose 5-phosphate <=> Indoleglycerol phosphate. 1-(2-Carboxyphenylamino)-1-deoxy-D-ribulose 5-phosphate <=> Indoleglycerol phosphate + CO2 + H2O (R03508, EC 4.1.1.48). Catalysed by indole-3-glycerol phosphate synthase: trpC (EXZ61_19980).
Step 5: Indoleglycerol phosphate <=> L-Tryptophan. L-Serine + Indoleglycerol phosphate <=> L-Tryptophan + D-Glyceraldehyde 3-phosphate + H2O (R02722, EC 4.2.1.20). Catalysed by tryptophan synthase alpha chain: EXZ61_15170; tryptophan synthase beta chain: trpB (EXZ61_15165).

Reaction sequence 7:
Step 1: Acetyl-CoA + Oxaloacetate <=> Citrate. Citrate + CoA <=> Acetyl-CoA + H2O + Oxaloacetate (R00351, EC 2.3.3.1). Catalysed by citrate synthase: gltA (EXZ61_15115).
Step 2: Citrate <=> cis-Aconitate. Citrate <=> cis-Aconitate + H2O (R01325, EC 4.2.1.3). Catalysed by aconitate hydratase: acnA (EXZ61_19760); aconitate hydratase 2 / 2-methylisocitrate dehydratase: acnB (EXZ61_15065).
Step 3: cis-Aconitate <=> Isocitrate. Isocitrate <=> cis-Aconitate + H2O (R01900, EC 4.2.1.3). Catalysed by aconitate hydratase: acnA; aconitate hydratase 2 / 2-methylisocitrate dehydratase: acnB.
Step 4: Isocitrate <=> Glyoxylate. Isocitrate <=> Succinate + Glyoxylate (R00479, EC 4.1.3.1). Catalysed by isocitrate/methylisocitrate lyase: aceA (EXZ61_10820).
Step 5: Acetyl-CoA + Glyoxylate <=> (S)-Malate. (S)-Malate + CoA <=> Acetyl-CoA + H2O + Glyoxylate (R00472, EC 2.3.3.9). Catalysed by malate synthase: EXZ61_03165.
Step 6: (S)-Malate <=> Oxaloacetate. (S)-Malate + NAD+ <=> Oxaloacetate + NADH + H+ (R00342, EC 1.1.1.37). Catalysed by malate dehydrogenase: EXZ61_15080.

Reaction sequence 8:
Step 1: L-Aspartate <=> 4-Phospho-L-aspartate. ATP + L-Aspartate <=> ADP + 4-Phospho-L-aspartate (R00480, EC 2.7.2.4). Catalysed by aspartate kinase: EXZ61_09875.
Step 2: 4-Phospho-L-aspartate <=> L-Aspartate 4-semialdehyde. L-Aspartate 4-semialdehyde + Orthophosphate + NADP+ <=> 4-Phospho-L-aspartate + NADPH + H+ (R02291, EC 1.2.1.11). Catalysed by aspartate-semialdehyde dehydrogenase: EXZ61_06290, asd (EXZ61_15145).
Step 3: L-Aspartate 4-semialdehyde <=> L-Homoserine. L-Homoserine + NAD+ <=> L-Aspartate 4-semialdehyde + NADH + H+ (R01773, EC 1.1.1.3). Catalysed by homoserine dehydrogenase: EXZ61_01420, EXZ61_08575. Alternatively: L-Homoserine + NADP+ <=> L-Aspartate 4-semialdehyde + NADPH + H+ (R01775, EC 1.1.1.3). Catalysed by homoserine dehydrogenase: EXZ61_01420, EXZ61_08575.
Step 4: L-Homoserine <=> O-Phospho-L-homoserine. ATP + L-Homoserine <=> ADP + O-Phospho-L-homoserine (R01771, EC 2.7.1.39). Catalysed by homoserine kinase type II: EXZ61_14540.
Step 5: O-Phospho-L-homoserine <=> L-Threonine. O-Phospho-L-homoserine + H2O <=> L-Threonine + Orthophosphate (R01466, EC 4.2.3.1). Catalysed by threonine synthase: EXZ61_08580.

Reaction sequence 9:
Step 1: 3-Methyl-2-oxobutanoic acid + Acetyl-CoA <=> alpha-Isopropylmalate. alpha-Isopropylmalate + CoA <=> Acetyl-CoA + 3-Methyl-2-oxobutanoic acid + H2O (R01213, EC 2.3.3.13). Catalysed by 2-isopropylmalate synthase: leuA (EXZ61_05795), EXZ61_12070.
Step 2: alpha-Isopropylmalate <=> (2R,3S)-3-Isopropylmalate. alpha-Isopropylmalate <=> 2-Isopropylmaleate + H2O (R03968, EC 4.2.1.33). Catalysed by 3-isopropylmalate/(R)-2-methylmalate dehydratase large subunit: leuC (EXZ61_15125); 3-isopropylmalate/(R)-2-methylmalate dehydratase small subunit: leuD (EXZ61_15135). Then: (2R,3S)-3-Isopropylmalate <=> 2-Isopropylmaleate + H2O (R04001, EC 4.2.1.33). Catalysed by 3-isopropylmalate/(R)-2-methylmalate dehydratase large subunit: leuC; 3-isopropylmalate/(R)-2-methylmalate dehydratase small subunit: leuD.
Step 3: (2R,3S)-3-Isopropylmalate => 4-Methyl-2-oxopentanoate. (2R,3S)-3-Isopropylmalate + NAD+ <=> (2S)-2-Isopropyl-3-oxosuccinate + NADH + H+ (R04426, EC 1.1.1.85). Catalysed by 3-isopropylmalate dehydrogenase: leuB (EXZ61_15140). Then: 4-Methyl-2-oxopentanoate + CO2 <=> (2S)-2-Isopropyl-3-oxosuccinate (R01652). Non-enzymatic.

Reaction sequence 10:
Step 1: D-Glucose 1-phosphate <=> dTDP-glucose. dTTP + D-Glucose 1-phosphate <=> Diphosphate + dTDP-glucose (R02328, EC 2.7.7.24). Catalysed by glucose-1-phosphate thymidylyltransferase: rfbA (EXZ61_02900), rfbA (EXZ61_10490).
Step 2: dTDP-glucose <=> dTDP-4-oxo-6-deoxy-D-glucose. dTDP-glucose <=> dTDP-4-oxo-6-deoxy-D-glucose + H2O (R06513, EC 4.2.1.46). Catalysed by dTDP-glucose 4,6-dehydratase: rfbB (EXZ61_02910), rfbB (EXZ61_10480).
Step 3: dTDP-4-oxo-6-deoxy-D-glucose <=> dTDP-4-dehydro-beta-L-rhamnose (R06514, EC 5.1.3.13). Catalysed by dTDP-4-dehydrorhamnose 3,5-epimerase: rfbC (EXZ61_02895), rfbC (EXZ61_10495).
Step 4: dTDP-4-dehydro-beta-L-rhamnose <=> dTDP-L-rhamnose. dTDP-L-rhamnose + NADP+ <=> dTDP-4-dehydro-beta-L-rhamnose + NADPH + H+ (R02777, EC 1.1.1.133). Catalysed by dTDP-4-dehydrorhamnose reductase: EXZ61_02905, EXZ61_10485, EXZ61_14180.

Reaction sequence 11:
Step 1: Chorismate <=> Prephenate (R01715, EC 5.4.99.5). Catalysed by chorismate mutase / prephenate dehydratase: pheA (EXZ61_14330).
Step 2: Prephenate <=> Phenylpyruvate. Prephenate <=> Phenylpyruvate + H2O + CO2 (R01373, EC 4.2.1.51). Catalysed by chorismate mutase / prephenate dehydratase: pheA.
Step 3: Phenylpyruvate <=> L-Phenylalanine. L-Phenylalanine + 2-Oxoglutarate <=> Phenylpyruvate + L-Glutamate (R00694, EC 2.6.1.57, 2.6.1.9). Catalysed by histidinol-phosphate aminotransferase: EXZ61_08090, EXZ61_16475; aromatic-amino-acid transaminase: EXZ61_07760.

Reaction sequence 12:
Step 1: L-Serine <=> O-Acetyl-L-serine. L-Serine + Acetyl-CoA <=> O-Acetyl-L-serine + CoA (R00586, EC 2.3.1.30). Catalysed by serine O-acetyltransferase: cysE (EXZ61_12745).
Step 2: O-Acetyl-L-serine + Hydrogen sulfide <=> L-Cysteine. O-Acetyl-L-serine + Hydrogen sulfide <=> L-Cysteine + Acetate (R00897, EC 2.5.1.47). Catalysed by cysteine synthase: cysK (EXZ61_04535).

Reaction sequence 13 (genes listed for only part of it):
Step 1: D-Glyceraldehyde 3-phosphate + Pyruvate <=> 1-Deoxy-D-xylulose 5-phosphate. Pyruvate + D-Glyceraldehyde 3-phosphate <=> 1-Deoxy-D-xylulose 5-phosphate + CO2 (R05636, EC 2.2.1.7). Catalysed by 1-deoxy-D-xylulose-5-phosphate synthase: EXZ61_14415.
Step 2: 1-Deoxy-D-xylulose 5-phosphate <=> 2-C-Methyl-D-erythritol 4-phosphate. 2-C-Methyl-D-erythritol 4-phosphate + NADP+ <=> 1-Deoxy-D-xylulose 5-phosphate + NADPH + H+ (R05688, EC 1.1.1.267). Catalysed by 1-deoxy-D-xylulose-5-phosphate reductoisomerase: EXZ61_09115.
Step 3: 2-C-Methyl-D-erythritol 4-phosphate <=> 4-(Cytidine 5'-diphospho)-2-C-methyl-D-erythritol. 2-C-Methyl-D-erythritol 4-phosphate + CTP <=> 4-(Cytidine 5'-diphospho)-2-C-methyl-D-erythritol + Diphosphate (R05633, EC 2.7.7.60). Catalysed by 2-C-methyl-D-erythritol 4-phosphate cytidylyltransferase: EXZ61_08825.
Step 4: 4-(Cytidine 5'-diphospho)-2-C-methyl-D-erythritol <=> 2-Phospho-4-(cytidine 5'-diphospho)-2-C-methyl-D-erythritol. 4-(Cytidine 5'-diphospho)-2-C-methyl-D-erythritol + ATP <=> 2-Phospho-4-(cytidine 5'-diphospho)-2-C-methyl-D-erythritol + ADP (R05634, EC 2.7.1.148). Catalysed by 4-diphosphocytidyl-2-C-methyl-D-erythritol kinase: EXZ61_04840.
Step 5: 2-Phospho-4-(cytidine 5'-diphospho)-2-C-methyl-D-erythritol <=> 2-C-Methyl-D-erythritol 2,4-cyclodiphosphate. 2-Phospho-4-(cytidine 5'-diphospho)-2-C-methyl-D-erythritol <=> 2-C-Methyl-D-erythritol 2,4-cyclodiphosphate + CMP (R05637, EC 4.6.1.12). Catalysed by 2-C-methyl-D-erythritol 2,4-cyclodiphosphate synthase: EXZ61_08830.
Step 6: 2-C-Methyl-D-erythritol 2,4-cyclodiphosphate <=> 1-Hydroxy-2-methyl-2-butenyl 4-diphosphate. 2-C-Methyl-D-erythritol 2,4-cyclodiphosphate + 2 Reduced ferredoxin <=> 1-Hydroxy-2-methyl-2-butenyl 4-diphosphate + H2O + 2 Oxidized ferredoxin (R08689, EC 1.17.7.1). Catalysed by (E)-4-hydroxy-3-methylbut-2-enyl-diphosphate synthase: EXZ61_11425. Alternatively: 1-Hydroxy-2-methyl-2-butenyl 4-diphosphate + H2O + Oxidized flavodoxin <=> 2-C-Methyl-D-erythritol 2,4-cyclodiphosphate + Reduced flavodoxin (R10859, EC 1.17.7.3). Catalysed by (E)-4-hydroxy-3-methylbut-2-enyl-diphosphate synthase: EXZ61_11425.
Step 7: 1-Hydroxy-2-methyl-2-butenyl 4-diphosphate <=> Isopentenyl diphosphate. 1-Hydroxy-2-methyl-2-butenyl 4-diphosphate + 2 Reduced ferredoxin + 2 H+ <=> Isopentenyl diphosphate + 2 Oxidized ferredoxin + H2O (R05884, EC 1.17.7.4). Catalysed by 4-hydroxy-3-methylbut-2-en-1-yl diphosphate reductase: EXZ61_06255.
Step 8: Isopentenyl diphosphate <=> Dimethylallyl diphosphate. Reaction R01123. No gene is listed for this step.

Reaction sequence 14 (genes listed for only part of it):
Step 1: L-Aspartate <=> 4-Phospho-L-aspartate. Reaction R00480 (EXZ61_09875), as in step 1 of reaction sequence 8.
Step 2: 4-Phospho-L-aspartate <=> L-Aspartate 4-semialdehyde. Reaction R02291 (EXZ61_06290, asd), as in step 2 of reaction sequence 8.
Step 3: L-Aspartate 4-semialdehyde <=> (2S,4S)-4-Hydroxy-2,3,4,5-tetrahydrodipicolinate. L-Aspartate 4-semialdehyde + Pyruvate <=> (2S,4S)-4-Hydroxy-2,3,4,5-tetrahydrodipicolinate + H2O (R10147, EC 4.3.3.7). Catalysed by 4-hydroxy-tetrahydrodipicolinate synthase: EXZ61_06885, dapA (EXZ61_08595).
Step 4: (2S,4S)-4-Hydroxy-2,3,4,5-tetrahydrodipicolinate <=> 2,3,4,5-Tetrahydrodipicolinate. 2,3,4,5-Tetrahydrodipicolinate + NAD+ + H2O <=> (2S,4S)-4-Hydroxy-2,3,4,5-tetrahydrodipicolinate + NADH + H+ (R04198, EC 1.17.1.8). Catalysed by 4-hydroxy-tetrahydrodipicolinate reductase: EXZ61_02660, EXZ61_19250. Alternatively: 2,3,4,5-Tetrahydrodipicolinate + NADP+ + H2O <=> (2S,4S)-4-Hydroxy-2,3,4,5-tetrahydrodipicolinate + NADPH + H+ (R04199, EC 1.17.1.8). Catalysed by 4-hydroxy-tetrahydrodipicolinate reductase: EXZ61_02660, EXZ61_19250.
Step 5: 2,3,4,5-Tetrahydrodipicolinate <=> LL-2,6-Diaminoheptanedioate. Reaction R07613. No gene is listed for this step.
Step 6: LL-2,6-Diaminoheptanedioate <=> meso-2,6-Diaminoheptanedioate (R02735, EC 5.1.1.7). Catalysed by diaminopimelate epimerase: EXZ61_04565.
Step 7: meso-2,6-Diaminoheptanedioate <=> L-Lysine. meso-2,6-Diaminoheptanedioate <=> L-Lysine + CO2 (R00451, EC 4.1.1.20). Catalysed by diaminopimelate decarboxylase: EXZ61_09945, EXZ61_14450.

Reaction sequence 15 (genes listed for only part of it):
Step 1: Chorismate <=> 4-Hydroxybenzoate. Reaction R01302. No gene is listed for this step.
Step 2: 4-Hydroxybenzoate + all-trans-Polyprenyl diphosphate <=> 4-Hydroxy-3-polyprenylbenzoate. all-trans-Polyprenyl diphosphate + 4-Hydroxybenzoate <=> 4-Hydroxy-3-polyprenylbenzoate + Diphosphate (R05000, EC 2.5.1.39). Catalysed by 4-hydroxybenzoate polyprenyltransferase: EXZ61_01930.
Step 3: 4-Hydroxy-3-polyprenylbenzoate <=> 2-Polyprenylphenol. Reaction R04985. No gene is listed for this step.
Step 4: 2-Polyprenylphenol <=> 2-Polyprenyl-6-hydroxyphenol. Reaction R08768. No gene is listed for this step.
Step 5: 2-Polyprenyl-6-hydroxyphenol <=> 2-Polyprenyl-6-methoxyphenol. 2-Polyprenyl-6-hydroxyphenol + S-Adenosyl-L-methionine <=> 2-Polyprenyl-6-methoxyphenol + S-Adenosyl-L-homocysteine (R08769, EC 2.1.1.222). Catalysed by 2-polyprenyl-6-hydroxyphenyl methylase / 3-demethylubiquinone-9 3-methyltransferase: ubiG (EXZ61_14310).
Step 6: 2-Polyprenyl-6-methoxyphenol <=> 2-Methoxy-6-all-trans-polyprenyl-1,4-benzoquinol. Reaction R12658. No gene is listed for this step.
Step 7: 2-Methoxy-6-all-trans-polyprenyl-1,4-benzoquinol <=> 5-Methoxy-2-methyl-3-(all-trans-polyprenyl)benzene-1,4-diol. S-Adenosyl-L-methionine + 2-Methoxy-6-all-trans-polyprenyl-1,4-benzoquinol <=> S-Adenosyl-L-homocysteine + 5-Methoxy-2-methyl-3-(all-trans-polyprenyl)benzene-1,4-diol (R09737, EC 2.1.1.201). Catalysed by demethylmenaquinone methyltransferase / 2-methoxy-6-polyprenyl-1,4-benzoquinol methylase: ubiE (EXZ61_05870).
Step 8: 5-Methoxy-2-methyl-3-(all-trans-polyprenyl)benzene-1,4-diol <=> 3-Demethylubiquinol. 5-Methoxy-2-methyl-3-(all-trans-polyprenyl)benzene-1,4-diol + Reduced acceptor + Oxygen <=> 3-Demethylubiquinol + Acceptor + H2O (R12067, EC 1.14.99.60). Catalysed by 3-demethoxyubiquinol 3-hydroxylase: coq7 (EXZ61_17060).
Step 9: 3-Demethylubiquinol <=> Ubiquinol. S-Adenosyl-L-methionine + 3-Demethylubiquinol <=> S-Adenosyl-L-homocysteine + Ubiquinol (R12657, EC 2.1.1.64). Catalysed by 2-polyprenyl-6-hydroxyphenyl methylase / 3-demethylubiquinone-9 3-methyltransferase: ubiG.

Reaction sequence 16 (genes listed for only part of it):
Step 1: Ammonia <=> L-Glutamine. ATP + L-Glutamate + Ammonia <=> ADP + Orthophosphate + L-Glutamine (R00253, EC 6.3.1.2). Catalysed by glutamine synthetase: EXZ61_00900, EXZ61_01750, EXZ61_06400, EXZ61_10775, EXZ61_10815, glnA (EXZ61_14115).
Step 2: L-Glutamine <=> Carbamoyl phosphate. 2 ATP + L-Glutamine + HCO3- + H2O <=> 2 ADP + Orthophosphate + L-Glutamate + Carbamoyl phosphate (R00575, EC 6.3.5.5). Catalysed by carbamoyl-phosphate synthase large subunit: carB (EXZ61_09170); carbamoyl-phosphate synthase small subunit: carA (EXZ61_09160).
Step 3: Carbamoyl phosphate <=> L-Citrulline. Carbamoyl phosphate + L-Ornithine <=> Orthophosphate + L-Citrulline (R01398, EC 2.1.3.3). Catalysed by ornithine carbamoyltransferase: argF (EXZ61_07210).
Step 4: L-Citrulline <=> N-(L-Arginino)succinate. ATP + L-Citrulline + L-Aspartate <=> AMP + Diphosphate + N-(L-Arginino)succinate (R01954, EC 6.3.4.5). Catalysed by argininosuccinate synthase: argG (EXZ61_06635).
Step 5: N-(L-Arginino)succinate <=> L-Arginine. N-(L-Arginino)succinate <=> Fumarate + L-Arginine (R01086, EC 4.3.2.1). Catalysed by argininosuccinate lyase: argH (EXZ61_15410).
Step 6: L-Arginine <=> CO2 + Ammonia. Reaction R13308. No gene is listed for this step.

Reaction sequence 17 (genes listed for only part of it):
Step 1: L-Valine <=> 3-Methyl-2-oxobutanoic acid. Reaction R01214 (EXZ61_20790), as in step 5 of reaction sequence 1.
Step 2: 3-Methyl-2-oxobutanoic acid <=> 2-Dehydropantoate. 5,10-Methylenetetrahydrofolate + 3-Methyl-2-oxobutanoic acid + H2O <=> Tetrahydrofolate + 2-Dehydropantoate (R01226, EC 2.1.2.11). Catalysed by 3-methyl-2-oxobutanoate hydroxymethyltransferase: panB (EXZ61_06010).
Step 3: 2-Dehydropantoate <=> (R)-Pantoate. (R)-Pantoate + NADP+ <=> 2-Dehydropantoate + NADPH + H+ (R02472, EC 1.1.1.169). Catalysed by 2-dehydropantoate 2-reductase: EXZ61_03750.
Step 4: New starting compound: L-Aspartate <=> beta-Alanine. Reaction R00489. No gene is listed for this step.
Step 5: (R)-Pantoate + beta-Alanine <=> Pantothenate. ATP + (R)-Pantoate + beta-Alanine <=> AMP + Diphosphate + Pantothenate (R02473, EC 6.3.2.1). Catalysed by pantoate--beta-alanine ligase: EXZ61_06005.

Reaction sequence 18 (genes listed for only part of it):
Step 1: Dimethylallyl diphosphate + Isopentenyl diphosphate <=> Geranyl diphosphate. Dimethylallyl diphosphate + Isopentenyl diphosphate <=> Diphosphate + Geranyl diphosphate (R01658, EC 2.5.1.1). Catalysed by farnesyl diphosphate synthase: EXZ61_14420.
Step 2: Geranyl diphosphate + Isopentenyl diphosphate <=> trans,trans-Farnesyl diphosphate. Geranyl diphosphate + Isopentenyl diphosphate <=> Diphosphate + trans,trans-Farnesyl diphosphate (R02003, EC 2.5.1.10). Catalysed by farnesyl diphosphate synthase: EXZ61_14420.
Step 3: trans,trans-Farnesyl diphosphate + Isopentenyl diphosphate <=> Geranylgeranyl diphosphate. Reaction R02061. No gene is listed for this step.

Further reactions:
3-Oxo-OPC8-CoA <=> OPC6-CoA. OPC6-CoA + Acetyl-CoA <=> CoA + 3-Oxo-OPC8-CoA (R07891, EC 2.3.1.16). Catalysed by acetyl-CoA acyltransferase: EXZ61_11055, EXZ61_04130.
3-Oxo-OPC6-CoA <=> OPC4-CoA. OPC4-CoA + Acetyl-CoA <=> CoA + 3-Oxo-OPC6-CoA (R07895, EC 2.3.1.16). Catalysed by acetyl-CoA acyltransferase: EXZ61_11055, EXZ61_04130.
3-Oxo-OPC4-CoA <=> (+)-7-Isojasmonic acid CoA. (+)-7-Isojasmonic acid CoA + Acetyl-CoA <=> CoA + 3-Oxo-OPC4-CoA (R07899, EC 2.3.1.16). Catalysed by acetyl-CoA acyltransferase: EXZ61_11055, EXZ61_04130.
Geranylgeranyl diphosphate <=> Prephytoene diphosphate. 2 Geranylgeranyl diphosphate <=> Diphosphate + Prephytoene diphosphate (R02065, EC 2.5.1.32). Catalysed by 15-cis-phytoene synthase: hpnD (EXZ61_07455).
Prephytoene diphosphate <=> 15-cis-Phytoene. Prephytoene diphosphate <=> Diphosphate + 15-cis-Phytoene (R04218, EC 2.5.1.32). Catalysed by 15-cis-phytoene synthase: hpnD.
Acetyl-CoA <=> Acetoacetyl-CoA. 2 Acetyl-CoA <=> CoA + Acetoacetyl-CoA (R00238, EC 2.3.1.16, 2.3.1.9). Catalysed by acetyl-CoA C-acetyltransferase: EXZ61_03855, EXZ61_03860, EXZ61_07880, EXZ61_11055, EXZ61_11275, EXZ61_11760, EXZ61_13620, EXZ61_18545, EXZ61_18620; acetyl-CoA acyltransferase: EXZ61_11055, EXZ61_04130.
1,4-Dihydroxy-2-naphthoyl-CoA <=> 1,4-Dihydroxy-2-naphthoate. 1,4-Dihydroxy-2-naphthoyl-CoA + H2O <=> 1,4-Dihydroxy-2-naphthoate + CoA (R07262, EC 3.1.2.28). Catalysed by 1,4-dihydroxy-2-naphthoyl-CoA hydrolase: EXZ61_00360.
2-Phosphoglycolate <=> Glycolate. 2-Phosphoglycolate + H2O <=> Glycolate + Orthophosphate (R01334, EC 3.1.3.18). Catalysed by phosphoglycolate phosphatase: gph (EXZ61_03755), EXZ61_15355.
Glycolate + Oxygen <=> Glyoxylate + Hydrogen peroxide (R00475, EC 1.1.3.15). Catalysed by glycolate dehydrogenase FAD-linked subunit: EXZ61_01275; glycolate dehydrogenase FAD-binding subunit: glcE (EXZ61_20955); glycolate dehydrogenase iron-sulfur subunit: glcF (EXZ61_20950).
Glyoxylate + L-Glutamate <=> 2-Oxoglutarate + Glycine. Glycine + 2-Oxoglutarate <=> Glyoxylate + L-Glutamate (R00372, EC 2.6.1.-). Catalysed by 2-aminoadipate transaminase: EXZ61_08135, EXZ61_19260.
Glycine <=> L-Serine. 5,10-Methylenetetrahydrofolate + Glycine + H2O <=> Tetrahydrofolate + L-Serine (R00945, EC 2.1.2.1). Catalysed by glycine hydroxymethyltransferase: EXZ61_08720, EXZ61_17735.
Hydroxypyruvate <=> D-Glycerate. D-Glycerate + NAD+ <=> Hydroxypyruvate + NADH + H+ (R01388, EC 1.1.1.81). Catalysed by glyoxylate/hydroxypyruvate/2-ketogluconate reductase: EXZ61_11870; glyoxylate/hydroxypyruvate reductase: EXZ61_18555.
Hydroxypyruvate <=> D-Glycerate. D-Glycerate + NADP+ <=> Hydroxypyruvate + NADPH + H+ (R01392, EC 1.1.1.79, 1.1.1.81). Catalysed by glyoxylate/hydroxypyruvate/2-ketogluconate reductase: EXZ61_11870; glyoxylate/hydroxypyruvate reductase: EXZ61_18555.
Glycine <=> Ammonia. Glycine + Tetrahydrofolate + NAD+ <=> 5,10-Methylenetetrahydrofolate + Ammonia + CO2 + NADH + H+ (R01221, EC 1.4.1.27). Catalysed by glycine cleavage system P protein (glycine dehydrogenase): gcvP (EXZ61_12365); dihydrolipoyl dehydrogenase: lpdA (EXZ61_09775), lpdA (EXZ61_11495), EXZ61_21640; glycine cleavage system T protein (aminomethyltransferase): gcvT (EXZ61_12355); glycine cleavage system H protein: gcvH (EXZ61_12360).
Demethylmenaquinol <=> Menaquinol. Demethylmenaquinol + S-Adenosyl-L-methionine <=> Menaquinol + S-Adenosyl-L-homocysteine (R09736, EC 2.1.1.163). Catalysed by demethylmenaquinone methyltransferase / 2-methoxy-6-polyprenyl-1,4-benzoquinol methylase: ubiE.
D-Fructose 6-phosphate <=> D-Mannose 6-phosphate. D-Mannose 6-phosphate <=> D-Fructose 6-phosphate (R00772, EC 5.3.1.8). Catalysed by mannose-6-phosphate isomerase: EXZ61_13515, EXZ61_18210; mannose-1-phosphate guanylyltransferase / mannose-6-phosphate isomerase: EXZ61_10435.
D-Mannose 6-phosphate <=> D-Mannose 1-phosphate (R01818, EC 5.4.2.8). Catalysed by phosphomannomutase: EXZ61_06710.
D-Mannose 1-phosphate <=> GDP-mannose. GTP + D-Mannose 1-phosphate <=> Diphosphate + GDP-mannose (R00885, EC 2.7.7.13). Catalysed by mannose-1-phosphate guanylyltransferase: EXZ61_10545; mannose-1-phosphate guanylyltransferase / mannose-6-phosphate isomerase: EXZ61_10435.
Uroporphyrinogen III <=> Precorrin 2. 2 S-Adenosyl-L-methionine + Uroporphyrinogen III <=> 2 S-Adenosyl-L-homocysteine + Precorrin 2 (R03194, EC 2.1.1.107). Catalysed by uroporphyrin-III C-methyltransferase: cobA (EXZ61_08080); uroporphyrin-III C-methyltransferase: EXZ61_15380.
Anthranilate <=> Anthraniloyl-CoA. ATP + Anthranilate + CoA <=> AMP + Diphosphate + Anthraniloyl-CoA (R00982, EC 6.2.1.32). Catalysed by 2-aminobenzoate-CoA ligase: EXZ61_19435.
Anthraniloyl-CoA <=> 2-Methylquinolin-4-ol. Anthraniloyl-CoA + 2 Malonyl-CoA <=> 2-Methylquinolin-4-ol + 3 CO2 + 3 CoA (R12049, EC 2.3.1.-). Catalysed by acyl carrier protein: EXZ61_15300.
Indoleglycerol phosphate <=> Indole. Indoleglycerol phosphate <=> Indole + D-Glyceraldehyde 3-phosphate (R02340, EC 4.2.1.20). Catalysed by tryptophan synthase alpha chain: EXZ61_15170; tryptophan synthase beta chain: trpB.
L-Methionine <=> S-Adenosyl-L-methionine. Orthophosphate + Diphosphate + S-Adenosyl-L-methionine <=> ATP + L-Methionine + H2O (R00177, EC 2.5.1.6). Catalysed by S-adenosylmethionine synthetase: EXZ61_17410, EXZ61_17420.
Prephenate <=> L-Arogenate. Oxaloacetate + L-Arogenate <=> L-Aspartate + Prephenate (R01731, EC 2.6.1.57). Catalysed by aromatic-amino-acid transaminase: EXZ61_07760.
L-Arogenate <=> L-Phenylalanine. L-Arogenate <=> L-Phenylalanine + H2O + CO2 (R00691, EC 4.2.1.51). Catalysed by chorismate mutase / prephenate dehydratase: pheA.
L-Glutamate + L-Cysteine => gamma-L-Glutamyl-L-cysteine. ATP + L-Glutamate + L-Cysteine <=> ADP + Orthophosphate + gamma-L-Glutamyl-L-cysteine (R00894, EC 6.3.2.2). Catalysed by glutamate---cysteine ligase: gshA (EXZ61_02845), EXZ61_13380.
trans,trans-Farnesyl diphosphate <=> di-trans,poly-cis-Undecaprenyl diphosphate. trans,trans-Farnesyl diphosphate + 8 Isopentenyl diphosphate <=> di-trans,poly-cis-Undecaprenyl diphosphate + 8 Diphosphate (R06447, EC 2.5.1.31). Catalysed by undecaprenyl diphosphate synthase: uppS (EXZ61_09105).
trans,trans-Farnesyl diphosphate <=> all-trans-Octaprenyl diphosphate. trans,trans-Farnesyl diphosphate + 5 Isopentenyl diphosphate <=> all-trans-Octaprenyl diphosphate + 5 Diphosphate (R09248, EC 2.5.1.90). Catalysed by octaprenyl-diphosphate synthase: EXZ61_16305.
S-Farnesyl protein <=> Protein C-terminal S-farnesyl-L-cysteine. S-Farnesyl protein + H2O <=> Protein C-terminal S-farnesyl-L-cysteine + Peptide (R09845, EC 3.4.24.84). Catalysed by STE24 endopeptidase: EXZ61_14975.
Acyl-carrier protein + Malonyl-CoA <=> Malonyl-[acyl-carrier protein]. Malonyl-CoA + Acyl-carrier protein <=> CoA + Malonyl-[acyl-carrier protein] (R01626, EC 2.3.1.39). Catalysed by [acyl-carrier-protein] S-malonyltransferase: fabD (EXZ61_15310).

Name of this pathway: Biosynthesis of secondary metabolites - Rhodoferax aquaticus
KEGG pathway rhg01110
Class: Pathway map
